Transport, Outer Membrane in an organism or community that the file does not name
Subsystem of SRR9205614.asm1 (Gibbons-Lab/2021_microbiome_course_data), a genome-scale metabolic model of an organism or community that the file does not name. It holds 36 reactions and 8 genes.
The model file names no subsystems; reactions are grouped by the subsystem or pathway that their identifiers have in BiGG, VMH, KEGG or MetaCyc, so a group may be only a fragment of its pathway.

1. 2 5 diketo D gluconate transport via diffusion  extracellular to periplasm (25DKGLCNtex)
   2,5-diketo-D-gluconate [extracellular space] <-> 2,5-diketo-D-gluconate [periplasm]

2. Ampicilin transport  extracellular (APCtex)
   Ampicillin [extracellular space] <-> Ampicillin [periplasm]

3. L Carnosine transport via diffusion  extracellular to periplasm (CARNtex)
   L-Carnosine [extracellular space] <-> L-Carnosine [periplasm]

4. Chloramphenicol transport via TolC system (CMtpp)
   Chloramphenicol [periplasm] + H+ [periplasm] -> Chloramphenicol [extracellular space] + H+ [cytosol]
   Genes: k141_96_4 or (k141_27_12 and k141_77_13) or (k141_77_13 and k141_92_144) or (k141_27_12 and k141_77_13 and k141_92_143)

5. Co transport via diffusion (extracellular to periplasm) (COt_1)
   Carbon monoxide [extracellular space] <-> Carbon monoxide [periplasm]
   Genes: none (spontaneous)

6. Doxorubicin transport via TolC system (DOXRBCNtpp)
   Doxorubicin [periplasm] + H+ [periplasm] -> Doxorubicin [extracellular space] + H+ [cytosol]
   Genes: (k141_27_12 and k141_77_13) or (k141_77_13 and k141_92_144)

7. Ferric-dicitrate transport via ton system (extracellular) (FE3DCITtonex)
   Fe(III)dicitrate [extracellular space] + H+ [periplasm] -> Fe(III)dicitrate [periplasm] + H+ [cytosol]
   Genes: k141_105_61

8. Fe-enterobactin transport via ton system (extracellular) (FEENTERtonex)
   Fe-enterobactin [extracellular space] + H+ [periplasm] -> Fe-enterobactin [periplasm] + H+ [cytosol]
   Genes: k141_105_71

9. Fusidic acid transport via TolC system (FUSAtpp)
   Fusidic acid [periplasm] + H+ [periplasm] -> Fusidic acid [extracellular space] + H+ [cytosol]
   Genes: (k141_27_12 and k141_77_13) or (k141_77_13 and k141_92_144)

10. Maltohexaose transport via diffusion (extracellular to periplasm) irreversible (MALTHXtexi)
   Maltohexaose [extracellular space] -> Maltohexaose [periplasm]

11. 1-O-methyl-Beta-D-glucuronate via diffusion (extracellular) (METGLCURtex)
   1-O-methyl-Beta-D-glucuronate [extracellular space] <-> 1-O-methyl-Beta-D-glucuronate [periplasm]

12. M xylene  outer membrane porin transport (M_Xylt1)
   M-Xylene [extracellular space] <-> M-Xylene [periplasm]

13. Nitrogen exchange, diffusion (extra-organism to periplasm) (N2tex)
   Nitrogen [extracellular space] <-> Nitrogen [periplasm]

14. 1  Phenyldecanoic acid transport via diffusion  extracellular to periplasm (PHEDCAtexi)
   10 Phenyldecanoic acid [extracellular space] -> 10 Phenyldecanoic acid [periplasm]

15. 7 Phenylheptanoic acid transport via diffusion  extracellular to periplasm (PHEHPAtexi)
   7 Phenylheptanoic acid [extracellular space] -> 7 Phenylheptanoic acid [periplasm]

16. 6 Phenylhexanoic transport via diffusion  extracellular to periplasm (PHEHXAtexi)
   6 Phenylhexanoic acid [extracellular space] -> 6 Phenylhexanoic acid [periplasm]

17. 9 Phenylnonanoic acid transport via diffusion  extracellular to periplasm (PHENONAtexi)
   9 Phenylnonanoic acid [extracellular space] -> 9 Phenylnonanoic acid [periplasm]

18. 8 Phenyloctanoic acid transport via diffusion  extracellular to periplasm (PHEOCTAtexi)
   8 Phenyloctanoic acid [extracellular space] -> 8 Phenyloctanoic acid [periplasm]

19. 5 Phenylvaleric acid transport via diffusion  extracellular to periplasm (PHEPTtexi)
   5 phenylvaleric acid [extracellular space] -> 5 phenylvaleric acid [periplasm]

20. Propanol transport via diffusion (extracellular to periplasm) (PPOHtex)
   1-Propanol [extracellular space] <-> 1-Propanol [periplasm]

21. Pentanoate transport via diffusion (extracellular to periplasm) (PTAtex)
   Pentanoate [extracellular space] <-> Pentanoate [periplasm]

22. P xylene  outer membrane porin transport (P_Xylt1)
   P-methyltoluene [extracellular space] <-> P-methyltoluene [periplasm]

23. R 3 Hydroxyphenyl acid transport diffusion C100  extracellularperiplasm (RHAP100tex)
   3 Hydroxy 10 phenyldecanoic acid [periplasm] <-> 3 Hydroxy 10 phenyldecanoic acid [extracellular space]

24. R 3 Hydroxyphenyl acid transport diffusion C40  extracellularperiplasm (RHAP40tex)
   3 Hydroxyphenylbutanoic acid [periplasm] <-> 3 Hydroxyphenylbutanoic acid [extracellular space]

25. R 3 Hydroxyphenyl acid transport diffusion C50  extracellularperiplasm (RHAP50tex)
   3 Hydroxy 5 phenylpentanoic acic [periplasm] <-> 3 Hydroxy 5 phenylpentanoic acic [extracellular space]

26. R 3 Hydroxyphenyl acid transport diffusion C70  extracellularperiplasm (RHAP70tex)
   3 Hydroxy 7 phenylheptanoic acid [periplasm] <-> 3 Hydroxy 7 phenylheptanoic acid [extracellular space]

27. R 3 Hydroxyphenyl acid transport diffusion C80  extracellularperiplasm (RHAP80tex)
   3 Hydroxy 8 phenyloctanoic acid [periplasm] <-> 3 Hydroxy 8 phenyloctanoic acid [extracellular space]

28. R 3 Hydroxyphenyl acid transport diffusion C90  extracellularperiplasm (RHAP90tex)
   3 Hydroxy 9 phenylnonanoic acid [periplasm] <-> 3 Hydroxy 9 phenylnonanoic acid [extracellular space]

29. Salmochelin S4 Fe III transport via ton system extracellular (SALCHS4FEtonex)
   H+ [periplasm] + Salmochelin-S4-Fe-III [extracellular space] -> H+ [cytosol] + Salmochelin-S4-Fe-III [periplasm]
   Genes: k141_105_61

30. Trinitrotoluene transport via diffusion  extracellular to periplasm  irreversible (TNTtex)
   2 4 6 Trinitrotoluene [extracellular space] -> 2 4 6 Trinitrotoluene [periplasm]

31. Toluene  outer membrane porin transport (TOLtex)
   Toluene [extracellular space] <-> Toluene [periplasm]

32. Tetracycline transport via TolC system (TTRCYCtpp)
   H+ [periplasm] + Tetracycline [periplasm] -> H+ [cytosol] + Tetracycline [extracellular space]
   Genes: k141_96_4 or (k141_27_12 and k141_77_13) or (k141_77_13 and k141_92_144) or (k141_27_12 and k141_77_13 and k141_92_143)

33. Novobiocin transport via diffusion (extracellular to periplasm) (NOVBCNtex)
   Novobiocin [extracellular space] <-> Novobiocin [periplasm]
   Genes: none (spontaneous)

34. Novobiocin transport via TolC system (NOVBCNtpp)
   H+ [periplasm] + Novobiocin [periplasm] -> H+ [cytosol] + Novobiocin [extracellular space]
   Genes: (k141_27_12 and k141_77_13) or (k141_77_13 and k141_92_144)

35. Protoheme transport irreversible out via diffusion (periplasm to extracellular) (PHEMEtiex)
   Protoheme [periplasm] -> Protoheme [extracellular space]

36. Heme ton dependend transport system  extracellular to periplasm (PHEMEtonex)
   H+ [periplasm] + Protoheme [extracellular space] -> H+ [cytosol] + Protoheme [periplasm]
   Genes: k141_106_42

Genes: k141_96_4, k141_27_12, k141_77_13, k141_92_144, k141_92_143, k141_105_61, k141_105_71, k141_106_42